blankName (saracardoso/Metabolic_Models): Pool reactions
Organism: Homo sapiens
25 reactions and 19 genes.

reaction | equation | compartment | EC | gene rule | PMID
MAR00010 | 1-acylglycerol-VLDL pool + H2O -> glycerol + fatty acid-VLDL pool | cytosol | 3.1.1.23 | MGLL or ABHD12 or ABHD6 | - Closed in the default model.
MAR00011 | 0.5 fatty acid-chylomicron pool + 0.5 fatty acid-VLDL pool -> fatty acid-uptake pool | extracellular | - | - | - Closed in the default model.
MAR00012 | fatty acid-uptake pool -> 0.0001 (10Z)-heptadecenoic acid + 0.0001 (11Z,14Z)-eicosadienoic acid + 0.0001 (11Z,14Z,17Z)-eicosatrienoic acid + 0.0001 (13Z)-eicosenoic acid + 0.0001 (13Z)-octadecenoic acid + 0.0001 (13Z,16Z)-docosadienoic acid + 0.0001 (4Z,7Z,10Z,13Z,16Z)-DPA + 0.0001 (6Z,9Z)-octadecadienoic acid + 0.0001 (6Z,9Z,12Z,15Z,18Z)-TPA + 0.0001 (6Z,9Z,12Z,15Z,18Z,21Z)-THA + 0.0001 (7Z)-octadecenoic acid + 0.0001 (7Z)-tetradecenoic acid + 0.0001 (9E)-tetradecenoic acid + 0.0001 (9Z,12Z,15Z,18Z)-TTA + 0.0001 (9Z,12Z,15Z,18Z,21Z)-TPA + 0.0001 10,13,16,19-docosatetraenoic acid + 0.0001 10,13,16-docosatriynoic acid + 0.0001 12,15,18,21-tetracosatetraenoic acid + 0.0001 13,16,19-docosatrienoic acid + 0.0001 7-palmitoleic acid + 0.0001 8,11-eicosadienoic acid + 0.0001 9-eicosenoic acid + 0.0001 9-heptadecylenic acid + 0.0001 adrenic acid + 0.0082 arachidonate + 0.0001 behenic acid + 0.0001 cerotic acid + 0.0001 cis-cetoleic acid + 0.0001 cis-erucic acid + 0.0001 cis-gondoic acid + 0.0001 cis-vaccenic acid + 0.0041 DHA + 0.002 dihomo-gamma-linolenate + 0.0001 DPA + 0.0001 eicosanoate + 0.0001 elaidate + 0.001 EPA + 0.0001 gamma-linolenate + 0.0001 henicosanoic acid + 0.0001 lauric acid + 0.0001 lignocerate + 0.1535 linoleate + 0.0092 linolenate + 0.0001 margaric acid + 0.0001 mead acid + 0.0338 myristic acid + 0.0001 nervonic acid + 0.0001 nonadecylic acid + 0.3837 oleate + 0.0001 omega-3-arachidonic acid + 0.3015 palmitate + 0.0522 palmitolate + 0.0001 pentadecylic acid + 0.0001 physeteric acid + 0.046 stearate + 0.0001 stearidonic acid + 0.0001 tricosanoic acid + 0.0001 tridecylic acid + 0.0001 ximenic acid | extracellular | - | - | - Closed in the default model.
MAR00013 | HDL -> 20 cholesterol + 160 cholesterol-ester pool + HDL remnant | extracellular | 3.1.1.34 | LPL | - Closed in the default model.
MAR00014 | LDL -> 680 cholesterol + 1515 cholesterol-ester pool + LDL remnant | extracellular | 3.1.1.34 | LPL | - Closed in the default model.
MAR00477 | 2 bile-PC pool + PC-LD pool + PE-LD pool -> phospholipids extracellular pool | extracellular | - | - | - Closed in the default model.
MAR01185 | 4(R)-hydroxy-dodec-(6Z)-enoate + CoA -> (2E)-dodecenoyl-CoA + H+ + O2 | mitochondria | - | - | -
MAR01227 | 4(S)-hydroxy-dodec-(6Z)-enoate + CoA -> (2E)-dodecenoyl-CoA + H+ + O2 | mitochondria | - | - | -
MAR05233 | HDL remnant -> 2 apoA1 + 30 H+ + 90 PC-LD pool + 25 PE-LD pool + 30 PS-LD pool + 75 SM pool | lysosome | - | - | - Closed in the default model.
MAR05234 | 2 apoA1 + 20 cholesterol + 160 cholesterol-ester pool + 30 H+ + 90 PC-LD pool + 25 PE-LD pool + 30 PS-LD pool + 75 SM pool -> HDL | endoplasmic reticulum | - | - | - Closed in the default model.
MAR05238 | LDL remnant -> 25 2-lysolecithin pool + apoB100 + 110 CDP-diacylglycerol-LD-PI pool + 220 H+ + 425 PC-LD pool + 30 PE-LD pool + 160 SM pool | lysosome | - | - | -
MAR05239 | 25 2-lysolecithin pool + apoB100 + 110 CDP-diacylglycerol-LD-PI pool + 680 cholesterol + 1515 cholesterol-ester pool + 220 H+ + 425 PC-LD pool + 30 PE-LD pool + 160 SM pool -> LDL | endoplasmic reticulum | - | - | - Closed in the default model.
MAR05243 | VLDL remnant -> 165 2-lysolecithin pool + apoB100 + 7 apoE + 500 cholesterol + 1645 cholesterol-ester pool + H+ + 2165 PC-LD pool + 185 PE-LD pool + PI pool + 755 SM pool | lysosome | - | - | -
cholesterol-ester pool formation and breakdown | cholesterol-ester pool <-> 0.0004 cholesterol-ester-10,13,16,19-docosa + 0.0004 cholesterol-ester-10,13,16-docosa + 0.0004 cholesterol-ester-10-hepta + 0.0004 cholesterol-ester-11,14,17-eico + 0.0004 cholesterol-ester-11,14-eicosa + 0.0004 cholesterol-ester-11-docose + 0.0004 cholesterol-ester-11-eico + 0.0004 cholesterol-ester-12,15,18,21-tetracosa + 0.0004 cholesterol-ester-13,16,19-doco + 0.0004 cholesterol-ester-13,16-docosa + 0.0004 cholesterol-ester-13-docose + 0.0004 cholesterol-ester-13-eicose + 0.0004 cholesterol-ester-13-octade + 0.0004 cholesterol-ester-15-tetra + 0.0278 cholesterol-ester-4,7,10,13,16,19-doco + 0.0038 cholesterol-ester-4,7,10,13,16-docosa + 0.0116 cholesterol-ester-5,8,11,14,17-eico + 0.0004 cholesterol-ester-5,8,11-eico + 0.0004 cholesterol-ester-5-tetra + 0.0004 cholesterol-ester-6,9,12,15,18,21-tetra + 0.0004 cholesterol-ester-6,9,12,15,18-tetraco + 0.0025 cholesterol-ester-6,9,12,15-octa + 0.0004 cholesterol-ester-6,9-octa + 0.0059 cholesterol-ester-7,10,13,16,19-docosa + 0.0014 cholesterol-ester-7,10,13,16-docosa + 0.0004 cholesterol-ester-7-hexa + 0.0004 cholesterol-ester-7-octade + 0.0004 cholesterol-ester-7-tetrade + 0.0115 cholesterol-ester-8,11,14,17-eico + 0.0004 cholesterol-ester-8,11-eico + 0.0004 cholesterol-ester-9,12,15,18,21-tetra + 0.0004 cholesterol-ester-9,12,15,18-tetraco + 0.0004 cholesterol-ester-9-eicose + 0.0004 cholesterol-ester-9-heptade + 0.0004 cholesterol-ester-9-octa + 0.0004 cholesterol-ester-9-tetrade + 0.1083 cholesterol-ester-arach + 0.025 cholesterol-ester-cis-vac + 0.0215 cholesterol-ester-dihomo-gamma + 0.0004 cholesterol-ester-docosa + 0.0004 cholesterol-ester-eico + 0.0029 cholesterol-ester-gamma-lin + 0.0004 cholesterol-ester-heneico + 0.0004 cholesterol-ester-hepta + 0.0004 cholesterol-ester-hexacosa + 0.0004 cholesterol-ester-hexecose + 0.0004 cholesterol-ester-laur + 0.1915 cholesterol-ester-lin + 0.0084 cholesterol-ester-linolen + 0.0133 cholesterol-ester-myrist + 0.0004 cholesterol-ester-nanode + 0.1545 cholesterol-ester-ol + 0.222 cholesterol-ester-palm + 0.0219 cholesterol-ester-palmn + 0.0004 cholesterol-ester-penta + 0.1498 cholesterol-ester-stea + 0.0004 cholesterol-ester-tetraco + 0.0004 cholesterol-ester-trico + 0.0004 cholesterol-ester-tridec | lysosome | - | - | -
MAR05244 | 165 2-lysolecithin pool + apoB100 + 7 apoE + 500 cholesterol + 1645 cholesterol-ester pool + H+ + 2165 PC-LD pool + 185 PE-LD pool + PI pool + 755 SM pool + 10385 TAG-VLDL pool -> VLDL | endoplasmic reticulum | - | - | - Closed in the default model.
MAR05247 | chylomicron remnant -> 2-lysolecithin pool + apoB48 + apoE + 2 cholesterol + 3 cholesterol-ester pool + 2 H+ + PC-LD pool + PE-LD pool + PI pool + PS-LD pool + SM pool + 90 TAG-chylomicron pool | lysosome | - | - | -
MAR09022 | TAG-extraction -> 0.5 TAG-chylomicron pool + 0.5 TAG-VLDL pool | extracellular | - | - | -
1-acylglycerol-3-phosphate pool formation and breakdown | 1-acylglycerol-3P pool <-> 0.0004 1-acylglycerol-3P-10,13,16,19-doco + 0.0004 1-acylglycerol-3P-10,13,16-docosa + 0.0004 1-acylglycerol-3P-10-heptade + 0.0004 1-acylglycerol-3P-11,14,17-eico + 0.0004 1-acylglycerol-3P-11,14-eicosa + 0.0004 1-acylglycerol-3P-11-docose + 0.0004 1-acylglycerol-3P-11-eico + 0.0004 1-acylglycerol-3P-12,15,18,21-tetra + 0.0004 1-acylglycerol-3P-13,16,19-doco + 0.0004 1-acylglycerol-3P-13,16-docosa + 0.0004 1-acylglycerol-3P-13-docose + 0.0004 1-acylglycerol-3P-13-eicose + 0.0004 1-acylglycerol-3P-13-octade + 0.0004 1-acylglycerol-3P-15-tetra + 0.0278 1-acylglycerol-3P-4,7,10,13,16,19-doco + 0.0038 1-acylglycerol-3P-4,7,10,13,16-docosa + 0.0116 1-acylglycerol-3P-5,8,11,14,17-eico + 0.0004 1-acylglycerol-3P-5,8,11-eico + 0.0004 1-acylglycerol-3P-5-tetrade + 0.0004 1-acylglycerol-3P-6,9,12,15,18,21-tetra + 0.0004 1-acylglycerol-3P-6,9,12,15,18-tetraco + 0.0025 1-acylglycerol-3P-6,9,12,15-octa + 0.0004 1-acylglycerol-3P-6,9-octa + 0.0059 1-acylglycerol-3P-7,10,13,16,19-docosa + 0.0014 1-acylglycerol-3P-7,10,13,16-docosa + 0.0004 1-acylglycerol-3P-7-hexade + 0.0004 1-acylglycerol-3P-7-octade + 0.0004 1-acylglycerol-3P-7-tetrade + 0.0115 1-acylglycerol-3P-8,11,14,17-eico + 0.0004 1-acylglycerol-3P-8,11-eico + 0.0004 1-acylglycerol-3P-9,12,15,18,21-tetra + 0.0004 1-acylglycerol-3P-9,12,15,18-tetraco + 0.0004 1-acylglycerol-3P-9-eicose + 0.0004 1-acylglycerol-3P-9-heptade + 0.0004 1-acylglycerol-3P-9-octade + 0.0004 1-acylglycerol-3P-9-tetrade + 0.1083 1-acylglycerol-3P-arach + 0.025 1-acylglycerol-3P-cis-vac + 0.0215 1-acylglycerol-3P-dihomo-gamma + 0.0004 1-acylglycerol-3P-docosa + 0.0004 1-acylglycerol-3P-eico + 0.0029 1-acylglycerol-3P-gamma-lin + 0.0004 1-acylglycerol-3P-heneico + 0.0004 1-acylglycerol-3P-heptade + 0.0004 1-acylglycerol-3P-hexacosa + 0.0004 1-acylglycerol-3P-hexecose + 0.0004 1-acylglycerol-3P-laur + 0.1915 1-acylglycerol-3P-lin + 0.0084 1-acylglycerol-3P-linolen + 0.0133 1-acylglycerol-3P-myrist + 0.0004 1-acylglycerol-3P-nanode + 0.1545 1-acylglycerol-3P-ol + 0.222 1-acylglycerol-3P-palm + 0.0219 1-acylglycerol-3P-palmn + 0.0004 1-acylglycerol-3P-pentade + 0.1498 1-acylglycerol-3P-stea + 0.0004 1-acylglycerol-3P-tetraco + 0.0004 1-acylglycerol-3P-trico + 0.0004 1-acylglycerol-3P-tridec | cytosol | - | - | -
MAR00561 | 0.0001 1-acylglycerol-3P-10,13,16,19-doco + 0.0001 1-acylglycerol-3P-10,13,16-docosa + 0.0001 1-acylglycerol-3P-10-heptade + 0.0001 1-acylglycerol-3P-11,14,17-eico + 0.0001 1-acylglycerol-3P-11,14-eicosa + 0.0001 1-acylglycerol-3P-11-docose + 0.0001 1-acylglycerol-3P-11-eico + 0.0001 1-acylglycerol-3P-12,15,18,21-tetra + 0.0001 1-acylglycerol-3P-13,16,19-doco + 0.0001 1-acylglycerol-3P-13,16-docosa + 0.0001 1-acylglycerol-3P-13-docose + 0.0001 1-acylglycerol-3P-13-eicose + 0.0001 1-acylglycerol-3P-13-octade + 0.0001 1-acylglycerol-3P-15-tetra + 0.0081 1-acylglycerol-3P-4,7,10,13,16,19-doco + 0.0016 1-acylglycerol-3P-4,7,10,13,16-docosa + 0.0003 1-acylglycerol-3P-5,8,11,14,17-eico + 0.0001 1-acylglycerol-3P-5,8,11-eico + 0.0001 1-acylglycerol-3P-5-tetrade + 0.0001 1-acylglycerol-3P-6,9,12,15,18,21-tetra + 0.0001 1-acylglycerol-3P-6,9,12,15,18-tetraco + 0.0025 1-acylglycerol-3P-6,9,12,15-octa + 0.0001 1-acylglycerol-3P-6,9-octa + 0.0018 1-acylglycerol-3P-7,10,13,16,19-docosa + 0.0032 1-acylglycerol-3P-7,10,13,16-docosa + 0.0229 1-acylglycerol-3P-7-hexade + 0.0001 1-acylglycerol-3P-7-octade + 0.0001 1-acylglycerol-3P-7-tetrade + 0.0001 1-acylglycerol-3P-8,11,14,17-eico + 0.0001 1-acylglycerol-3P-8,11-eico + 0.0001 1-acylglycerol-3P-9,12,15,18,21-tetra + 0.0001 1-acylglycerol-3P-9,12,15,18-tetraco + 0.0001 1-acylglycerol-3P-9-eicose + 0.0001 1-acylglycerol-3P-9-heptade + 0.0001 1-acylglycerol-3P-9-octade + 0.0001 1-acylglycerol-3P-9-tetrade + 0.0521 1-acylglycerol-3P-arach + 0.0217 1-acylglycerol-3P-cis-vac + 0.0023 1-acylglycerol-3P-dihomo-gamma + 0.0001 1-acylglycerol-3P-docosa + 0.0001 1-acylglycerol-3P-eico + 0.003 1-acylglycerol-3P-gamma-lin + 0.0001 1-acylglycerol-3P-heneico + 0.0001 1-acylglycerol-3P-heptade + 0.0001 1-acylglycerol-3P-hexacosa + 0.0001 1-acylglycerol-3P-hexecose + 0.0001 1-acylglycerol-3P-laur + 0.281 1-acylglycerol-3P-lin + 0.0119 1-acylglycerol-3P-linolen + 0.0024 1-acylglycerol-3P-myrist + 0.0001 1-acylglycerol-3P-nanode + 0.4226 1-acylglycerol-3P-ol + 0.12 1-acylglycerol-3P-palm + 0.0001 1-acylglycerol-3P-palmn + 0.0001 1-acylglycerol-3P-pentade + 0.0384 1-acylglycerol-3P-stea + 0.0001 1-acylglycerol-3P-tetraco + 0.0001 1-acylglycerol-3P-trico + 0.0001 1-acylglycerol-3P-tridec -> 1-acylglycerol-3P-bile-PC pool | cytosol | - | - | 3111757
acyl-CoA pool formation and breakdown | acyl-CoA pool -> 0.0004 (10Z)-heptadecenoyl-CoA + 0.0004 (11Z)-docosenoyl-CoA + 0.0004 (11Z)-eicosenoyl-CoA + 0.0004 (11Z,14Z)-eicosadienoyl-CoA + 0.0004 (11Z,14Z,17Z)-eicosatrienoyl-CoA + 0.0004 (13Z)-docosenoyl-CoA + 0.0004 (13Z)-eicosenoyl-CoA + 0.0004 (13Z)-octadecenoyl-CoA + 0.0004 (13Z,16Z)-docosadienoyl-CoA + 0.0004 (15Z)-tetracosenoyl-CoA + 0.0038 (4Z,7Z,10Z,13Z,16Z)-docosapentaenoyl-CoA + 0.0278 (4Z,7Z,10Z,13Z,16Z,19Z)-docosahexaenoyl-CoA + 0.0004 (5Z,8Z,11Z)-eicosatrienoyl-CoA + 0.0116 (5Z,8Z,11Z,14Z,17Z)-eicosapentaenoyl-CoA + 0.0004 (6Z,9Z)-octadecadienoyl-CoA + 0.0025 (6Z,9Z,12Z,15Z)-octadecatetraenoyl-CoA + 0.0004 (6Z,9Z,12Z,15Z,18Z)-tetracosapentaenoyl-CoA + 0.0004 (6Z,9Z,12Z,15Z,18Z,21Z)-tetracosahexaenoyl-CoA + 0.0004 (7Z)-octadecenoyl-CoA + 0.0004 (7Z)-tetradecenoyl-CoA + 0.0014 (7Z,10Z,13Z,16Z)-docosatetraenoyl-CoA + 0.0059 (7Z,10Z,13Z,16Z,19Z)-docosapentaenoyl-CoA + 0.0004 (8Z,11Z)-eicosadienoyl-CoA + 0.0115 (8Z,11Z,14Z,17Z)-eicosatetraenoyl-CoA + 0.0004 (9E)-octadecenoyl-CoA + 0.0004 (9E)-tetradecenoyl-CoA + 0.0004 (9Z,12Z,15Z,18Z)-tetracosatetraenoyl-CoA + 0.0004 (9Z,12Z,15Z,18Z,21Z)-tetracosapentaenoyl-CoA + 0.0004 10,13,16,19-docosatetraenoyl-CoA + 0.0004 10,13,16-docosatrienoyl-CoA + 0.0004 12,15,18,21-tetracosatetraenoyl-CoA + 0.0004 13,16,19-docosatrienoyl-CoA + 0.0004 5-tetradecenoyl-CoA + 0.0004 7-hexadecenoyl-CoA + 0.0004 9-eicosenoyl-CoA + 0.0004 9-heptadecenoyl-CoA + 0.1083 arachidonyl-CoA + 0.025 cis-vaccenoyl-CoA + 0.0215 dihomo-gamma-linolenoyl-CoA + 0.0004 docosanoyl-CoA + 0.0004 eicosanoyl-CoA + 0.0029 gamma-linolenoyl-CoA + 0.0004 heneicosanoyl-CoA + 0.0004 heptadecanoyl-CoA + 0.0004 hexacosanoyl-CoA + 0.0004 hexacosenoyl-CoA + 0.0004 lauroyl-CoA + 0.0084 linolenoyl-CoA + 0.1915 linoleoyl-CoA + 0.0133 myristoyl-CoA + 0.0004 nonadecanoyl-CoA + 0.1545 oleoyl-CoA + 0.0219 palmitoleoyl-CoA + 0.222 palmitoyl-CoA + 0.0004 pentadecanoyl-CoA + 0.1498 stearoyl-CoA + 0.0004 tetracosanoyl-CoA + 0.0004 tricosanoyl-CoA + 0.0004 tridecanoyl-CoA | cytosol | - | - | - Closed in the default model.
MAR00553 | 0.0001 (10Z)-heptadecenoyl-CoA + 0.0001 (11Z)-docosenoyl-CoA + 0.0001 (11Z)-eicosenoyl-CoA + 0.0001 (11Z,14Z)-eicosadienoyl-CoA + 0.0001 (11Z,14Z,17Z)-eicosatrienoyl-CoA + 0.0001 (13Z)-docosenoyl-CoA + 0.0001 (13Z)-eicosenoyl-CoA + 0.0001 (13Z)-octadecenoyl-CoA + 0.0001 (13Z,16Z)-docosadienoyl-CoA + 0.0001 (15Z)-tetracosenoyl-CoA + 0.0016 (4Z,7Z,10Z,13Z,16Z)-docosapentaenoyl-CoA + 0.0081 (4Z,7Z,10Z,13Z,16Z,19Z)-docosahexaenoyl-CoA + 0.0001 (5Z,8Z,11Z)-eicosatrienoyl-CoA + 0.0003 (5Z,8Z,11Z,14Z,17Z)-eicosapentaenoyl-CoA + 0.0001 (6Z,9Z)-octadecadienoyl-CoA + 0.0025 (6Z,9Z,12Z,15Z)-octadecatetraenoyl-CoA + 0.0001 (6Z,9Z,12Z,15Z,18Z)-tetracosapentaenoyl-CoA + 0.0001 (6Z,9Z,12Z,15Z,18Z,21Z)-tetracosahexaenoyl-CoA + 0.0001 (7Z)-octadecenoyl-CoA + 0.0001 (7Z)-tetradecenoyl-CoA + 0.0032 (7Z,10Z,13Z,16Z)-docosatetraenoyl-CoA + 0.0018 (7Z,10Z,13Z,16Z,19Z)-docosapentaenoyl-CoA + 0.0001 (8Z,11Z)-eicosadienoyl-CoA + 0.0001 (8Z,11Z,14Z,17Z)-eicosatetraenoyl-CoA + 0.0001 (9E)-octadecenoyl-CoA + 0.0001 (9E)-tetradecenoyl-CoA + 0.0001 (9Z,12Z,15Z,18Z)-tetracosatetraenoyl-CoA + 0.0001 (9Z,12Z,15Z,18Z,21Z)-tetracosapentaenoyl-CoA + 0.0001 10,13,16,19-docosatetraenoyl-CoA + 0.0001 10,13,16-docosatrienoyl-CoA + 0.0001 12,15,18,21-tetracosatetraenoyl-CoA + 0.0001 13,16,19-docosatrienoyl-CoA + 0.0001 5-tetradecenoyl-CoA + 0.0229 7-hexadecenoyl-CoA + 0.0001 9-eicosenoyl-CoA + 0.0001 9-heptadecenoyl-CoA + 0.0521 arachidonyl-CoA + 0.0217 cis-vaccenoyl-CoA + 0.0023 dihomo-gamma-linolenoyl-CoA + 0.0001 docosanoyl-CoA + 0.0001 eicosanoyl-CoA + 0.003 gamma-linolenoyl-CoA + 0.0001 heneicosanoyl-CoA + 0.0001 heptadecanoyl-CoA + 0.0001 hexacosanoyl-CoA + 0.0001 hexacosenoyl-CoA + 0.0001 lauroyl-CoA + 0.0119 linolenoyl-CoA + 0.281 linoleoyl-CoA + 0.0024 myristoyl-CoA + 0.0001 nonadecanoyl-CoA + 0.4226 oleoyl-CoA + 0.0001 palmitoleoyl-CoA + 0.12 palmitoyl-CoA + 0.0001 pentadecanoyl-CoA + 0.0384 stearoyl-CoA + 0.0001 tetracosanoyl-CoA + 0.0001 tricosanoyl-CoA + 0.0001 tridecanoyl-CoA -> acyl-CoA-bile-PC pool | cytosol | - | - | 3111757
cholesterol-ester pool formation and breakdown | cholesterol-ester pool <-> 0.0004 cholesterol-ester-10,13,16,19-docosa + 0.0004 cholesterol-ester-10,13,16-docosa + 0.0004 cholesterol-ester-10-hepta + 0.0004 cholesterol-ester-11,14,17-eico + 0.0004 cholesterol-ester-11,14-eicosa + 0.0004 cholesterol-ester-11-docose + 0.0004 cholesterol-ester-11-eico + 0.0004 cholesterol-ester-12,15,18,21-tetracosa + 0.0004 cholesterol-ester-13,16,19-doco + 0.0004 cholesterol-ester-13,16-docosa + 0.0004 cholesterol-ester-13-docose + 0.0004 cholesterol-ester-13-eicose + 0.0004 cholesterol-ester-13-octade + 0.0004 cholesterol-ester-15-tetra + 0.0278 cholesterol-ester-4,7,10,13,16,19-doco + 0.0038 cholesterol-ester-4,7,10,13,16-docosa + 0.0116 cholesterol-ester-5,8,11,14,17-eico + 0.0004 cholesterol-ester-5,8,11-eico + 0.0004 cholesterol-ester-5-tetra + 0.0004 cholesterol-ester-6,9,12,15,18,21-tetra + 0.0004 cholesterol-ester-6,9,12,15,18-tetraco + 0.0025 cholesterol-ester-6,9,12,15-octa + 0.0004 cholesterol-ester-6,9-octa + 0.0059 cholesterol-ester-7,10,13,16,19-docosa + 0.0014 cholesterol-ester-7,10,13,16-docosa + 0.0004 cholesterol-ester-7-hexa + 0.0004 cholesterol-ester-7-octade + 0.0004 cholesterol-ester-7-tetrade + 0.0115 cholesterol-ester-8,11,14,17-eico + 0.0004 cholesterol-ester-8,11-eico + 0.0004 cholesterol-ester-9,12,15,18,21-tetra + 0.0004 cholesterol-ester-9,12,15,18-tetraco + 0.0004 cholesterol-ester-9-eicose + 0.0004 cholesterol-ester-9-heptade + 0.0004 cholesterol-ester-9-octa + 0.0004 cholesterol-ester-9-tetrade + 0.1083 cholesterol-ester-arach + 0.025 cholesterol-ester-cis-vac + 0.0215 cholesterol-ester-dihomo-gamma + 0.0004 cholesterol-ester-docosa + 0.0004 cholesterol-ester-eico + 0.0029 cholesterol-ester-gamma-lin + 0.0004 cholesterol-ester-heneico + 0.0004 cholesterol-ester-hepta + 0.0004 cholesterol-ester-hexacosa + 0.0004 cholesterol-ester-hexecose + 0.0004 cholesterol-ester-laur + 0.1915 cholesterol-ester-lin + 0.0084 cholesterol-ester-linolen + 0.0133 cholesterol-ester-myrist + 0.0004 cholesterol-ester-nanode + 0.1545 cholesterol-ester-ol + 0.222 cholesterol-ester-palm + 0.0219 cholesterol-ester-palmn + 0.0004 cholesterol-ester-penta + 0.1498 cholesterol-ester-stea + 0.0004 cholesterol-ester-tetraco + 0.0004 cholesterol-ester-trico + 0.0004 cholesterol-ester-tridec | endoplasmic reticulum | - | - | -
MAR00031 | 0.19 1,2-diacylglycerol-LD-TAG pool + 0.0014 1-acyl-PE pool + 0.0024 1-radyl-2-acyl-sn-glycero-3-phosphocholine + 0.0006 2-lysolecithin pool + 0.005 cholesterol + 0.34 cholesterol-ester pool + 0.0008 O-1-alk-1-enyl-2-acyl-sn-glycero-3-phosphoethanolamine + 0.0092 PC-LD pool + 0.0034 PE-LD pool + 0.0016 PI pool + 0.0002 PS-LD pool + 0.0004 SM pool + 0.44 TAG-LD pool + 0.005 fatty acid pool -> lipid droplet | cytosol | - | PLIN3 or FITM1 or PLIN2 or PLIN1 or PLIN4 or BSCL2 or CIDEA or FITM2 | - Closed in the default model.
MAR00032 | lipid droplet -> 0.19 1,2-diacylglycerol-LD-TAG pool + 0.0014 1-acyl-PE pool + 0.0024 1-radyl-2-acyl-sn-glycero-3-phosphocholine + 0.0006 2-lysolecithin pool + 0.005 cholesterol + 0.34 cholesterol-ester pool + 0.0008 O-1-alk-1-enyl-2-acyl-sn-glycero-3-phosphoethanolamine + 0.0092 PC-LD pool + 0.0034 PE-LD pool + 0.0016 PI pool + 0.0002 PS-LD pool + 0.0004 SM pool + 0.44 TAG-LD pool + 0.005 fatty acid pool | cytosol | - | PRKACA or PRKACB or PRKACG or FABP4 or PPP1CA or PPP1CC or PPP1CB | - Closed in the default model.
Fatty acid pool formation and breakdown | fatty acid pool <-> 0.0004 (10Z)-heptadecenoic acid + 0.0004 (11Z,14Z)-eicosadienoic acid + 0.0004 (11Z,14Z,17Z)-eicosatrienoic acid + 0.0004 (13Z)-eicosenoic acid + 0.0004 (13Z)-octadecenoic acid + 0.0004 (13Z,16Z)-docosadienoic acid + 0.0038 (4Z,7Z,10Z,13Z,16Z)-DPA + 0.0004 (6Z,9Z)-octadecadienoic acid + 0.0004 (6Z,9Z,12Z,15Z,18Z)-TPA + 0.0004 (6Z,9Z,12Z,15Z,18Z,21Z)-THA + 0.0004 (7Z)-octadecenoic acid + 0.0004 (7Z)-tetradecenoic acid + 0.0004 (9E)-tetradecenoic acid + 0.0004 (9Z,12Z,15Z,18Z)-TTA + 0.0004 (9Z,12Z,15Z,18Z,21Z)-TPA + 0.0004 10,13,16,19-docosatetraenoic acid + 0.0004 10,13,16-docosatriynoic acid + 0.0004 12,15,18,21-tetracosatetraenoic acid + 0.0004 13,16,19-docosatrienoic acid + 0.0004 7-palmitoleic acid + 0.0004 8,11-eicosadienoic acid + 0.0004 9-eicosenoic acid + 0.0004 9-heptadecylenic acid + 0.0014 adrenic acid + 0.1083 arachidonate + 0.0004 behenic acid + 0.0004 cerotic acid + 0.0004 cis-cetoleic acid + 0.0004 cis-erucic acid + 0.0004 cis-gondoic acid + 0.025 cis-vaccenic acid + 0.0278 DHA + 0.0215 dihomo-gamma-linolenate + 0.0059 DPA + 0.0004 eicosanoate + 0.0004 elaidate + 0.0116 EPA + 0.0029 gamma-linolenate + 0.0004 henicosanoic acid + 0.0004 lauric acid + 0.0004 lignocerate + 0.1915 linoleate + 0.0084 linolenate + 0.0004 margaric acid + 0.0004 mead acid + 0.0133 myristic acid + 0.0004 nervonic acid + 0.0004 nonadecylic acid + 0.1545 oleate + 0.0115 omega-3-arachidonic acid + 0.222 palmitate + 0.0219 palmitolate + 0.0004 pentadecylic acid + 0.0004 physeteric acid + 0.1498 stearate + 0.0025 stearidonic acid + 0.0004 tricosanoic acid + 0.0004 tridecylic acid + 0.0004 ximenic acid | cytosol | - | - | -